Rhodosporidium toruloides-GEM_v1.3.0 (ranaabarghout/kinGEMs): Reactions with no subsystem (part 5 of 5)
Organism: Rhodotorula toruloides NP11
971 reactions and 253 genes.

reaction | equation | compartment | EC | gene rule | PMID
t_0116: CL (1-16:0, 2-18:1, 3-16:0, 4-18:2) phospholipase (1-position), mitochondrial membrane | cardiolipin (1-16:0, 2-18:1, 3-16:0, 4-18:2) + H2O → monolysocardiolipin (2-18:1, 3-16:0, 4-18:2) + H+ + palmitate | mitochondrial membrane | - | - | -
t_0148: CL synthase (1-16:0, 2-18:2, 3-16:0, 4-18:2), mitochondrial membrane | CDP-diacylglycerol (1-16:0, 2-18:2) + phosphatidylglycerol (1-16:0, 2-18:2) → cardiolipin (1-16:0, 2-18:2, 3-16:0, 4-18:2) + H+ + CMP | mitochondrial membrane | - | RHTO_02172 | -
t_0118: CL (1-16:0, 2-18:2, 3-16:0, 4-18:2) phospholipase (1-position), mitochondrial membrane | cardiolipin (1-16:0, 2-18:2, 3-16:0, 4-18:2) + H2O → monolysocardiolipin (2-18:2, 3-16:0, 4-18:2) + H+ + palmitate | mitochondrial membrane | - | - | -
t_0385: PG phospholipase C (1-16:0, 2-18:2), mitochondrial membrane | phosphatidylglycerol (1-16:0, 2-18:2) + H2O → diglyceride (1-16:0, 2-18:2) + H+ + glycerol 3-phosphate | mitochondrial membrane | - | RHTO_01245 | -
t_0398: phosphatidylglycerolphosphate synthase (1-16:0, 2-18:3), mitochondrial membrane | CDP-diacylglycerol (1-16:0, 2-18:3) + glycerol 3-phosphate → 3-(3-sn-phosphatidyl)-sn-glycerol 1-phosphate (1-16:0, 2-18:3) + H+ + CMP | mitochondrial membrane | - | RHTO_04998 | -
t_0392: PGP phosphatase (1-16:0, 2-18:3), mitochondrial membrane | 3-(3-sn-phosphatidyl)-sn-glycerol 1-phosphate (1-16:0, 2-18:3) + H2O → phosphatidylglycerol (1-16:0, 2-18:3) + phosphate | mitochondrial membrane | - | RHTO_07538 | -
t_0147: CL synthase (1-16:0, 2-18:1, 3-16:0, 4-18:3), mitochondrial membrane | phosphatidylglycerol (1-16:0, 2-18:3) + CDP-diacylglycerol (1-16:0, 2-18:1) → cardiolipin (1-16:0, 2-18:1, 3-16:0, 4-18:3) + H+ + CMP | mitochondrial membrane | - | RHTO_02172 | -
t_0117: CL (1-16:0, 2-18:1, 3-16:0, 4-18:3) phospholipase (1-position), mitochondrial membrane | cardiolipin (1-16:0, 2-18:1, 3-16:0, 4-18:3) + H2O → monolysocardiolipin (2-18:1, 3-16:0, 4-18:3) + H+ + palmitate | mitochondrial membrane | - | - | -
t_0149: CL synthase (1-16:0, 2-18:2, 3-16:0, 4-18:3), mitochondrial membrane | CDP-diacylglycerol (1-16:0, 2-18:2) + phosphatidylglycerol (1-16:0, 2-18:3) → cardiolipin (1-16:0, 2-18:2, 3-16:0, 4-18:3) + H+ + CMP | mitochondrial membrane | - | RHTO_02172 | -
t_0119: CL (1-16:0, 2-18:2, 3-16:0, 4-18:3) phospholipase (1-position), mitochondrial membrane | cardiolipin (1-16:0, 2-18:2, 3-16:0, 4-18:3) + H2O → monolysocardiolipin (2-18:2, 3-16:0, 4-18:3) + H+ + palmitate | mitochondrial membrane | - | - | -
t_0150: CL synthase (1-16:0, 2-18:3, 3-16:0, 4-18:3), mitochondrial membrane | CDP-diacylglycerol (1-16:0, 2-18:3) + phosphatidylglycerol (1-16:0, 2-18:3) → cardiolipin (1-16:0, 2-18:3, 3-16:0, 4-18:3) + H+ + CMP | mitochondrial membrane | - | RHTO_02172 | -
t_0120: CL (1-16:0, 2-18:3, 3-16:0, 4-18:3) phospholipase (1-position), mitochondrial membrane | cardiolipin (1-16:0, 2-18:3, 3-16:0, 4-18:3) + H2O → monolysocardiolipin (2-18:3, 3-16:0, 4-18:3) + H+ + palmitate | mitochondrial membrane | - | - | -
t_0386: PG phospholipase C (1-16:0, 2-18:3), mitochondrial membrane | phosphatidylglycerol (1-16:0, 2-18:3) + H2O → diglyceride (1-16:0, 2-18:3) + H+ + glycerol 3-phosphate | mitochondrial membrane | - | RHTO_01245 | -
t_0399: phosphatidylglycerolphosphate synthase (1-18:0, 2-18:1), mitochondrial membrane | CDP-diacylglycerol (1-18:0, 2-18:1) + glycerol 3-phosphate → 3-(3-sn-phosphatidyl)-sn-glycerol 1-phosphate (1-18:0, 2-18:1) + H+ + CMP | mitochondrial membrane | - | RHTO_04998 | -
t_0393: PGP phosphatase (1-18:0, 2-18:1), mitochondrial membrane | 3-(3-sn-phosphatidyl)-sn-glycerol 1-phosphate (1-18:0, 2-18:1) + H2O → phosphatidylglycerol (1-18:0, 2-18:1) + phosphate | mitochondrial membrane | - | RHTO_07538 | -
t_0151: CL synthase (1-16:0, 2-18:1, 3-18:0, 4-18:1), mitochondrial membrane | phosphatidylglycerol (1-18:0, 2-18:1) + CDP-diacylglycerol (1-16:0, 2-18:1) → cardiolipin (1-16:0, 2-18:1, 3-18:0, 4-18:1) + H+ + CMP | mitochondrial membrane | - | RHTO_02172 | -
t_0121: CL (1-16:0, 2-18:1, 3-18:0, 4-18:1) phospholipase (1-position), mitochondrial membrane | cardiolipin (1-16:0, 2-18:1, 3-18:0, 4-18:1) + H2O → monolysocardiolipin (2-18:1, 3-18:0, 4-18:1) + H+ + palmitate | mitochondrial membrane | - | - | -
t_0157: CL synthase (1-18:0, 2-18:1, 3-18:0, 4-18:1), mitochondrial membrane | CDP-diacylglycerol (1-18:0, 2-18:1) + phosphatidylglycerol (1-18:0, 2-18:1) → cardiolipin (1-18:0, 2-18:1, 3-18:0, 4-18:1) + H+ + CMP | mitochondrial membrane | - | RHTO_02172 | -
t_0127: CL (1-18:0, 2-18:1, 3-18:0, 4-18:1) phospholipase (1-position), mitochondrial membrane | cardiolipin (1-18:0, 2-18:1, 3-18:0, 4-18:1) + H2O → monolysocardiolipin (2-18:1, 3-18:0, 4-18:1) + H+ + stearate | mitochondrial membrane | - | - | -
t_0387: PG phospholipase C (1-18:0, 2-18:1), mitochondrial membrane | phosphatidylglycerol (1-18:0, 2-18:1) + H2O → diglyceride (1-18:0, 2-18:1) + H+ + glycerol 3-phosphate | mitochondrial membrane | - | RHTO_01245 | -
t_0400: phosphatidylglycerolphosphate synthase (1-18:0, 2-18:2), mitochondrial membrane | CDP-diacylglycerol (1-18:0, 2-18:2) + glycerol 3-phosphate → 3-(3-sn-phosphatidyl)-sn-glycerol 1-phosphate (1-18:0, 2-18:2) + H+ + CMP | mitochondrial membrane | - | RHTO_04998 | -
t_0394: PGP phosphatase (1-18:0, 2-18:2), mitochondrial membrane | 3-(3-sn-phosphatidyl)-sn-glycerol 1-phosphate (1-18:0, 2-18:2) + H2O → phosphatidylglycerol (1-18:0, 2-18:2) + phosphate | mitochondrial membrane | - | RHTO_07538 | -
t_0152: CL synthase (1-16:0, 2-18:1, 3-18:0, 4-18:2), mitochondrial membrane | phosphatidylglycerol (1-18:0, 2-18:2) + CDP-diacylglycerol (1-16:0, 2-18:1) → cardiolipin (1-16:0, 2-18:1, 3-18:0, 4-18:2) + H+ + CMP | mitochondrial membrane | - | RHTO_02172 | -
t_0122: CL (1-16:0, 2-18:1, 3-18:0, 4-18:2) phospholipase (1-position), mitochondrial membrane | cardiolipin (1-16:0, 2-18:1, 3-18:0, 4-18:2) + H2O → monolysocardiolipin (2-18:1, 3-18:0, 4-18:2) + H+ + palmitate | mitochondrial membrane | - | - | -
t_0154: CL synthase (1-16:0, 2-18:2, 3-18:0, 4-18:2), mitochondrial membrane | CDP-diacylglycerol (1-16:0, 2-18:2) + phosphatidylglycerol (1-18:0, 2-18:2) → cardiolipin (1-16:0, 2-18:2, 3-18:0, 4-18:2) + H+ + CMP | mitochondrial membrane | - | RHTO_02172 | -
t_0124: CL (1-16:0, 2-18:2, 3-18:0, 4-18:2) phospholipase (1-position), mitochondrial membrane | cardiolipin (1-16:0, 2-18:2, 3-18:0, 4-18:2) + H2O → monolysocardiolipin (2-18:2, 3-18:0, 4-18:2) + H+ + palmitate | mitochondrial membrane | - | - | -
t_0158: CL synthase (1-18:0, 2-18:1, 3-18:0, 4-18:2), mitochondrial membrane | CDP-diacylglycerol (1-18:0, 2-18:1) + phosphatidylglycerol (1-18:0, 2-18:2) → cardiolipin (1-18:0, 2-18:1, 3-18:0, 4-18:2) + H+ + CMP | mitochondrial membrane | - | RHTO_02172 | -
t_0128: CL (1-18:0, 2-18:1, 3-18:0, 4-18:2) phospholipase (1-position), mitochondrial membrane | cardiolipin (1-18:0, 2-18:1, 3-18:0, 4-18:2) + H2O → monolysocardiolipin (2-18:1, 3-18:0, 4-18:2) + H+ + stearate | mitochondrial membrane | - | - | -
t_0160: CL synthase (1-18:0, 2-18:2, 3-18:0, 4-18:2), mitochondrial membrane | CDP-diacylglycerol (1-18:0, 2-18:2) + phosphatidylglycerol (1-18:0, 2-18:2) → cardiolipin (1-18:0, 2-18:2, 3-18:0, 4-18:2) + H+ + CMP | mitochondrial membrane | - | RHTO_02172 | -
t_0130: CL (1-18:0, 2-18:2, 3-18:0, 4-18:2) phospholipase (1-position), mitochondrial membrane | cardiolipin (1-18:0, 2-18:2, 3-18:0, 4-18:2) + H2O → monolysocardiolipin (2-18:2, 3-18:0, 4-18:2) + H+ + stearate | mitochondrial membrane | - | - | -
t_0388: PG phospholipase C (1-18:0, 2-18:2), mitochondrial membrane | phosphatidylglycerol (1-18:0, 2-18:2) + H2O → diglyceride (1-18:0, 2-18:2) + H+ + glycerol 3-phosphate | mitochondrial membrane | - | RHTO_01245 | -
t_0401: phosphatidylglycerolphosphate synthase (1-18:0, 2-18:3), mitochondrial membrane | CDP-diacylglycerol (1-18:0, 2-18:3) + glycerol 3-phosphate → 3-(3-sn-phosphatidyl)-sn-glycerol 1-phosphate (1-18:0, 2-18:3) + H+ + CMP | mitochondrial membrane | - | RHTO_04998 | -
t_0395: PGP phosphatase (1-18:0, 2-18:3), mitochondrial membrane | 3-(3-sn-phosphatidyl)-sn-glycerol 1-phosphate (1-18:0, 2-18:3) + H2O → phosphatidylglycerol (1-18:0, 2-18:3) + phosphate | mitochondrial membrane | - | RHTO_07538 | -
t_0153: CL synthase (1-16:0, 2-18:1, 3-18:0, 4-18:3), mitochondrial membrane | phosphatidylglycerol (1-18:0, 2-18:3) + CDP-diacylglycerol (1-16:0, 2-18:1) → cardiolipin (1-16:0, 2-18:1, 3-18:0, 4-18:3) + H+ + CMP | mitochondrial membrane | - | RHTO_02172 | -
t_0123: CL (1-16:0, 2-18:1, 3-18:0, 4-18:3) phospholipase (1-position), mitochondrial membrane | cardiolipin (1-16:0, 2-18:1, 3-18:0, 4-18:3) + H2O → monolysocardiolipin (2-18:1, 3-18:0, 4-18:3) + H+ + palmitate | mitochondrial membrane | - | - | -
t_0155: CL synthase (1-16:0, 2-18:2, 3-18:0, 4-18:3), mitochondrial membrane | CDP-diacylglycerol (1-16:0, 2-18:2) + phosphatidylglycerol (1-18:0, 2-18:3) → cardiolipin (1-16:0, 2-18:2, 3-18:0, 4-18:3) + H+ + CMP | mitochondrial membrane | - | RHTO_02172 | -
t_0125: CL (1-16:0, 2-18:2, 3-18:0, 4-18:3) phospholipase (1-position), mitochondrial membrane | cardiolipin (1-16:0, 2-18:2, 3-18:0, 4-18:3) + H2O → monolysocardiolipin (2-18:2, 3-18:0, 4-18:3) + H+ + palmitate | mitochondrial membrane | - | - | -
t_0156: CL synthase (1-16:0, 2-18:3, 3-18:0, 4-18:3), mitochondrial membrane | CDP-diacylglycerol (1-16:0, 2-18:3) + phosphatidylglycerol (1-18:0, 2-18:3) → cardiolipin (1-16:0, 2-18:3, 3-18:0, 4-18:3) + H+ + CMP | mitochondrial membrane | - | RHTO_02172 | -
t_0126: CL (1-16:0, 2-18:3, 3-18:0, 4-18:3) phospholipase (1-position), mitochondrial membrane | cardiolipin (1-16:0, 2-18:3, 3-18:0, 4-18:3) + H2O → monolysocardiolipin (2-18:3, 3-18:0, 4-18:3) + H+ + palmitate | mitochondrial membrane | - | - | -
t_0159: CL synthase (1-18:0, 2-18:1, 3-18:0, 4-18:3), mitochondrial membrane | CDP-diacylglycerol (1-18:0, 2-18:1) + phosphatidylglycerol (1-18:0, 2-18:3) → cardiolipin (1-18:0, 2-18:1, 3-18:0, 4-18:3) + H+ + CMP | mitochondrial membrane | - | RHTO_02172 | -
t_0129: CL (1-18:0, 2-18:1, 3-18:0, 4-18:3) phospholipase (1-position), mitochondrial membrane | cardiolipin (1-18:0, 2-18:1, 3-18:0, 4-18:3) + H2O → monolysocardiolipin (2-18:1, 3-18:0, 4-18:3) + H+ + stearate | mitochondrial membrane | - | - | -
t_0161: CL synthase (1-18:0, 2-18:2, 3-18:0, 4-18:3), mitochondrial membrane | CDP-diacylglycerol (1-18:0, 2-18:2) + phosphatidylglycerol (1-18:0, 2-18:3) → cardiolipin (1-18:0, 2-18:2, 3-18:0, 4-18:3) + H+ + CMP | mitochondrial membrane | - | RHTO_02172 | -
t_0131: CL (1-18:0, 2-18:2, 3-18:0, 4-18:3) phospholipase (1-position), mitochondrial membrane | cardiolipin (1-18:0, 2-18:2, 3-18:0, 4-18:3) + H2O → monolysocardiolipin (2-18:2, 3-18:0, 4-18:3) + H+ + stearate | mitochondrial membrane | - | - | -
t_0162: CL synthase (1-18:0, 2-18:3, 3-18:0, 4-18:3), mitochondrial membrane | CDP-diacylglycerol (1-18:0, 2-18:3) + phosphatidylglycerol (1-18:0, 2-18:3) → cardiolipin (1-18:0, 2-18:3, 3-18:0, 4-18:3) + H+ + CMP | mitochondrial membrane | - | RHTO_02172 | -
t_0132: CL (1-18:0, 2-18:3, 3-18:0, 4-18:3) phospholipase (1-position), mitochondrial membrane | cardiolipin (1-18:0, 2-18:3, 3-18:0, 4-18:3) + H2O → monolysocardiolipin (2-18:3, 3-18:0, 4-18:3) + H+ + stearate | mitochondrial membrane | - | - | -
t_0389: PG phospholipase C (1-18:0, 2-18:3), mitochondrial membrane | phosphatidylglycerol (1-18:0, 2-18:3) + H2O → diglyceride (1-18:0, 2-18:3) + H+ + glycerol 3-phosphate | mitochondrial membrane | - | RHTO_01245 | -
r_2444_reverse | diphosphate + CDP-diacylglycerol (1-16:0, 2-18:1) → CTP + H+ + phosphatidate (1-16:0, 2-18:1) | mitochondrial membrane | - | RHTO_01718 | -
t_0104: CDP-diacylglycerol synthase (1-16:0, 2-18:2), mitochondrial membrane | phosphatidate (1-16:0, 2-18:2) + CTP + H+ → CDP-diacylglycerol (1-16:0, 2-18:2) + diphosphate | mitochondrial membrane | - | RHTO_01718 | -
t_0104_reverse | CDP-diacylglycerol (1-16:0, 2-18:2) + diphosphate → phosphatidate (1-16:0, 2-18:2) + CTP + H+ | mitochondrial membrane | - | RHTO_01718 | -
t_0105: CDP-diacylglycerol synthase (1-16:0, 2-18:3), mitochondrial membrane | phosphatidate (1-16:0, 2-18:3) + CTP + H+ → CDP-diacylglycerol (1-16:0, 2-18:3) + diphosphate | mitochondrial membrane | - | RHTO_01718 | -
t_0105_reverse | CDP-diacylglycerol (1-16:0, 2-18:3) + diphosphate → phosphatidate (1-16:0, 2-18:3) + CTP + H+ | mitochondrial membrane | - | RHTO_01718 | -
t_0106: CDP-diacylglycerol synthase (1-18:0, 2-18:1), mitochondrial membrane | phosphatidate (1-18:0, 2-18:1) + CTP + H+ → CDP-diacylglycerol (1-18:0, 2-18:1) + diphosphate | mitochondrial membrane | - | RHTO_01718 | -
t_0106_reverse | CDP-diacylglycerol (1-18:0, 2-18:1) + diphosphate → phosphatidate (1-18:0, 2-18:1) + CTP + H+ | mitochondrial membrane | - | RHTO_01718 | -
t_0107: CDP-diacylglycerol synthase (1-18:0, 2-18:2), mitochondrial membrane | phosphatidate (1-18:0, 2-18:2) + CTP + H+ → CDP-diacylglycerol (1-18:0, 2-18:2) + diphosphate | mitochondrial membrane | - | RHTO_01718 | -
t_0107_reverse | CDP-diacylglycerol (1-18:0, 2-18:2) + diphosphate → phosphatidate (1-18:0, 2-18:2) + CTP + H+ | mitochondrial membrane | - | RHTO_01718 | -
t_0108: CDP-diacylglycerol synthase (1-18:0, 2-18:3), mitochondrial membrane | phosphatidate (1-18:0, 2-18:3) + CTP + H+ → CDP-diacylglycerol (1-18:0, 2-18:3) + diphosphate | mitochondrial membrane | - | RHTO_01718 | -
t_0108_reverse | CDP-diacylglycerol (1-18:0, 2-18:3) + diphosphate → phosphatidate (1-18:0, 2-18:3) + CTP + H+ | mitochondrial membrane | - | RHTO_01718 | -
r_3228: DGPP phosphatase (1-16:0, 2-18:1), vacuolar membrane | H2O + 1,2-diacylglycerol 3-diphosphate (1-16:0, 2-18:1) → phosphate + phosphatidate (1-16:0, 2-18:1) + H+ | vacuolar membrane | - | RHTO_06122 | -
r_3344: PA kinase (1-16:0, 2-18:1), vacuolar membrane | phosphatidate (1-16:0, 2-18:1) + ATP → ADP + 1,2-diacylglycerol 3-diphosphate (1-16:0, 2-18:1) | vacuolar membrane | - | - | -
r_3344_reverse | ADP + 1,2-diacylglycerol 3-diphosphate (1-16:0, 2-18:1) → phosphatidate (1-16:0, 2-18:1) + ATP | vacuolar membrane | - | - | -
r_3230: DGPP phosphatase (1-18:0, 2-18:1), vacuolar membrane | H2O + 1,2-diacylglycerol 3-diphosphate (1-18:0, 2-18:1) → phosphate + phosphatidate (1-18:0, 2-18:1) + H+ | vacuolar membrane | - | RHTO_06122 | -
r_3346: PA kinase (1-18:0, 2-18:1), vacuolar membrane | phosphatidate (1-18:0, 2-18:1) + ATP → ADP + 1,2-diacylglycerol 3-diphosphate (1-18:0, 2-18:1) | vacuolar membrane | - | - | -
r_3346_reverse | ADP + 1,2-diacylglycerol 3-diphosphate (1-18:0, 2-18:1) → phosphatidate (1-18:0, 2-18:1) + ATP | vacuolar membrane | - | - | -
r_3312: lysoPE (1-16:0) oleoyl-CoA acyltransferase, lipid particle | oleoyl-CoA + 1-acylglycerophosphoethanolamine (16:0) → CoA + phosphatidylethanolamine (1-16:0, 2-18:1) | lipid particle | - | RHTO_07037 | -
r_3328: PE phospholipase A2 (1-16:0, 2-18:1), lipid particle | H2O + phosphatidylethanolamine (1-16:0, 2-18:1) → H+ + oleate + 1-acylglycerophosphoethanolamine (16:0) | lipid particle | - | RHTO_07034 | -
t_0263: lysoPE (1-16:0) linoleoyl-CoA acyltransferase, lipid particle | linoleoyl-CoA + 1-acylglycerophosphoethanolamine (16:0) → phosphatidylethanolamine (1-16:0, 2-18:2) + CoA | lipid particle | - | RHTO_07037 | -
t_0373: PE phospholipase A2 (1-16:0, 2-18:2), lipid particle | phosphatidylethanolamine (1-16:0, 2-18:2) + H2O → linoleate + H+ + 1-acylglycerophosphoethanolamine (16:0) | lipid particle | - | RHTO_07034 | -
t_0264: lysoPE (1-16:0) linolenoyl-CoA acyltransferase, lipid particle | linolenoyl-CoA + 1-acylglycerophosphoethanolamine (16:0) → phosphatidylethanolamine (1-16:0, 2-18:3) + CoA | lipid particle | - | RHTO_07037 | -
t_0374: PE phospholipase A2 (1-16:0, 2-18:3), lipid particle | phosphatidylethanolamine (1-16:0, 2-18:3) + H2O → linolenate + H+ + 1-acylglycerophosphoethanolamine (16:0) | lipid particle | - | RHTO_07034 | -
r_3314: lysoPE (1-18:0) oleoyl-CoA acyltransferase, lipid particle | oleoyl-CoA + 1-acylglycerophosphoethanolamine (18:0) → CoA + phosphatidylethanolamine (1-18:0, 2-18:1) | lipid particle | - | RHTO_07037 | -
r_3330: PE phospholipase A2 (1-18:0, 2-18:1), lipid particle | H2O + phosphatidylethanolamine (1-18:0, 2-18:1) → H+ + oleate + 1-acylglycerophosphoethanolamine (18:0) | lipid particle | - | RHTO_07034 | -
t_0266: lysoPE (1-18:0) linoleoyl-CoA acyltransferase, lipid particle | linoleoyl-CoA + 1-acylglycerophosphoethanolamine (18:0) → phosphatidylethanolamine (1-18:0, 2-18:2) + CoA | lipid particle | - | RHTO_07037 | -
t_0376: PE phospholipase A2 (1-18:0, 2-18:2), lipid particle | phosphatidylethanolamine (1-18:0, 2-18:2) + H2O → linoleate + H+ + 1-acylglycerophosphoethanolamine (18:0) | lipid particle | - | RHTO_07034 | -
t_0267: lysoPE (1-18:0) linolenoyl-CoA acyltransferase, lipid particle | linolenoyl-CoA + 1-acylglycerophosphoethanolamine (18:0) → phosphatidylethanolamine (1-18:0, 2-18:3) + CoA | lipid particle | - | RHTO_07037 | -
t_0377: PE phospholipase A2 (1-18:0, 2-18:3), lipid particle | phosphatidylethanolamine (1-18:0, 2-18:3) + H2O → linolenate + H+ + 1-acylglycerophosphoethanolamine (18:0) | lipid particle | - | RHTO_07034 | -
r_4047: protein pseudoreaction | 0.2637 Ala-tRNA(Ala) + 0.16785 Arg-tRNA(Arg) + 0.06194 Asn-tRNA(Asn) + 0.13504 Asp-tRNA(Asp) + 0.024008 Cys-tRNA(Cys) + 0.088752 Gln-tRNA(Gln) + 0.15698 Glu-tRNA(Glu) + 0.17539 Gly-tRNA(Gly) + 0.054167 His-tRNA(His) + 0.087117 Ile-tRNA(Ile) + 0.22803 Leu-tRNA(Leu) + 0.10757 Lys-tRNA(Lys) + 0.041001 Met-tRNA(Met) + 0.082446 Phe-tRNA(Phe) + 0.17682 Pro-tRNA(Pro) + 0.22318 Ser-tRNA(Ser) + 0.14034 Thr-tRNA(Thr) + 0.031622 Trp-tRNA(Trp) + 0.05519 Tyr-tRNA(Tyr) + 0.15206 Val-tRNA(Val) → 0.2637 tRNA(Ala) + 0.16785 tRNA(Arg) + 0.06194 tRNA(Asn) + 0.13504 tRNA(Asp) + 0.024008 tRNA(Cys) + 0.088752 tRNA(Gln) + 0.15698 tRNA(Glu) + 0.17539 tRNA(Gly) + 0.054167 tRNA(His) + 0.087117 tRNA(Ile) + 0.22803 tRNA(Leu) + 0.10757 tRNA(Lys) + 0.041001 tRNA(Met) + 0.082446 tRNA(Phe) + 0.17682 tRNA(Pro) + 0.22318 tRNA(Ser) + 0.14034 tRNA(Thr) + 0.031622 tRNA(Trp) + 0.05519 tRNA(Tyr) + 0.15206 tRNA(Val) + protein | cytoplasm | - | - | -
r_4239_reverse | H+ + tRNA(Arg) + L-Arginyl-protein → Arg-tRNA(Arg) + Protein | cytoplasm | - | RHTO_04920 | -
r_4239: L-arginyl-tRNA(Arg):protein arginyltransferase | Arg-tRNA(Arg) + Protein → H+ + tRNA(Arg) + L-Arginyl-protein | cytoplasm | 2.3.2.8 | RHTO_04920 | -
r_4219_reverse | H+ + tRNA(Tyr) + D-tyrosine → H2O + D-tyrosyl-tRNA(Tyr) | cytoplasm | - | RHTO_05018 | -
r_4219: D-aminoacyl-tRNA deacylase (DTD) (EC 3.1.1.96) (D-tyrosyl-tRNA(Tyr) deacylase) (Gly-tRNA(Ala) deacylase) (EC 3.1.1.-) | H2O + D-tyrosyl-tRNA(Tyr) → H+ + tRNA(Tyr) + D-tyrosine | cytoplasm | 3.1.1.-, 3.1.1.96 | RHTO_05018 | -
r_4156: Methionine aminopeptidase 2 (MAP 2) (MetAP 2) (EC 3.4.11.18) (Peptidase M) | H2O + Met-Ala → L-methionine + L-alanine | vacuole | 3.4.11.18 | RHTO_00470 or RHTO_03226 or RHTO_03227 | -
r_4156_reverse | L-methionine + L-alanine → H2O + Met-Ala | vacuole | - | RHTO_00470 or RHTO_03226 or RHTO_03227 | -
r_4203_reverse | L-alanine + L-glycine → H2O + Ala-Gly | vacuole | - | RHTO_05571 | -
r_4203: Vacuolar aminopeptidase 1 (EC 3.4.11.22) (Aminopeptidase yscI) (Leucine aminopeptidase IV) (LAPIV) (Lysosomal aminopeptidase III) (Polypeptidase) (Vacuolar aminopeptidase I) | H2O + Ala-Gly → L-alanine + L-glycine | vacuole | 3.4.11.22 | RHTO_05571 | -
r_4204_reverse | L-leucine + L-alanine → H2O + Ala-Leu | vacuole | - | RHTO_05571 | -
r_4204: Vacuolar aminopeptidase 1 (EC 3.4.11.22) (Aminopeptidase yscI) (Leucine aminopeptidase IV) (LAPIV) (Lysosomal aminopeptidase III) (Polypeptidase) (Vacuolar aminopeptidase I) | H2O + Ala-Leu → L-leucine + L-alanine | vacuole | 3.4.11.22 | RHTO_05571 | -
r_4193: S-Adenosyl-L-methionine:histone-L-lysine N6-methyltransferase | S-adenosyl-L-methionine + L-lysine-[histone] → H+ + S-adenosyl-L-homocysteine + N6-methyl-L-lysine-[histone] | nucleus | 2.1.1.43 | RHTO_03333 or RHTO_06808 or RHTO_07968 | -
r_4193_reverse | H+ + S-adenosyl-L-homocysteine + N6-methyl-L-lysine-[histone] → S-adenosyl-L-methionine + L-lysine-[histone] | nucleus | - | RHTO_03333 or RHTO_06808 or RHTO_07968 | -
r_4206: threo-3-hydroxy-L-aspartate ammonia-lyase | Threo-3-hydroxy-L-aspartate → ammonium + oxaloacetate | cytoplasm | 4.3.1.16 | RHTO_06004 | -
r_0714_reverse | H+ + NADH + oxaloacetate → (S)-malate + NAD | cytoplasm | - | RHTO_03745 | -
r_0452_reverse | (S)-malate → fumarate + H2O | cytoplasm | - | RHTO_05746 | -
r_4206_reverse | ammonium + oxaloacetate → Threo-3-hydroxy-L-aspartate | cytoplasm | - | RHTO_06004 | -
r_4221: D-Iditol:NAD+ 2-oxidoreductase | NAD + L-iditol → H+ + L-sorbose + NADH | cytoplasm | 1.1.1.14 | RHTO_01970 | -
r_4221_reverse | H+ + L-sorbose + NADH → NAD + L-iditol | cytoplasm | - | RHTO_01970 | -
r_4223: 3-Hydroxy-2-methylpropanoyl-CoA hydrolase | H2O + 3-hydroxy-2-methylpropanoyl-CoA → CoA + H+ + 3-hydroxy-2-methylpropanoate | mitochondrion | 3.1.2.4 | RHTO_06842 | -
r_4223_reverse | CoA + H+ + 3-hydroxy-2-methylpropanoate → H2O + 3-hydroxy-2-methylpropanoyl-CoA | mitochondrion | - | RHTO_06842 | -
r_4243: Alpha-1,3/1,6-mannosyltransferase ALG2 (EC 2.4.1.132) (EC 2.4.1.257) (Asparagine-linked glycosylation protein 2) (GDP-Man:Man(1)GlcNAc(2)-PP-Dol alpha-1,3-mannosyltransferase) (GDP-Man:Man(1)GlcNAc(2)-PP-dolichol mannosyltransferase) (GDP-Man:Man(2)GlcNAc(2)-PP-Dol alpha-1,6-mannosyltransferase) | GDP-alpha-D-mannose + G00003 → H+ + GDP + G00004 | endoplasmic reticulum | 2.4.1.132, 2.4.1.257 | RHTO_02687 | -
r_4244: GDP-D-mannose:D-Man-alpha-(1->3)-D-Man-beta-(1->4)-D-GlcNAc-beta-(1->4)-D-GlcNAc-diphosphodolichol alpha-6-mannosyltransferase | GDP-alpha-D-mannose + G00004 → H+ + GDP + G00005 | endoplasmic reticulum | 2.4.1.132, 2.4.1.257 | RHTO_02687 | -
r_4244_reverse | H+ + GDP + G00005 → GDP-alpha-D-mannose + G00004 | endoplasmic reticulum | - | RHTO_02687 | -
r_4243_reverse | H+ + GDP + G00004 → GDP-alpha-D-mannose + G00003 | endoplasmic reticulum | - | RHTO_02687 | -
r_4269: Inosine triphosphate pyrophosphatase (ITPase) (Inosine triphosphatase) (EC 3.6.1.9) (Hydroxylaminopurine sensitivity protein 1) (Non-canonical purine NTP pyrophosphatase) (Non-standard purine NTP pyrophosphatase) (Nucleoside-triphosphate diphosphatase) (Nucleoside-triphosphate pyrophosphatase) (NTPase) | H2O + 2'-deoxyribonucleoside 5'-triphosphate → diphosphate + H+ + 2'-deoxyribonucleoside 5'-phosphate | cytoplasm | 3.6.1.9 | RHTO_07202 | -
r_4269_reverse | diphosphate + H+ + 2'-deoxyribonucleoside 5'-phosphate → H2O + 2'-deoxyribonucleoside 5'-triphosphate | cytoplasm | - | RHTO_07202 | -
r_4272: alpha 1,2-mannosyloligosaccharide alpha-D-mannohydrolase | H2O + G00011 → G10694 + D-mannose | endoplasmic reticulum | 3.2.1.-, 3.2.1.113 | RHTO_00429 | -
r_4272_reverse | G10694 + D-mannose → H2O + G00011 | endoplasmic reticulum | - | RHTO_00429 | -
r_4166_reverse | D-glucose + G00011 → H2O + G00010 | endoplasmic reticulum | - | RHTO_06958 | -
r_4165_reverse | D-glucose + G00010 → H2O + G00171 | endoplasmic reticulum | - | RHTO_06958 | -
r_4271_reverse | G00012 + 4 D-mannose → 4 H2O + G00011 | endoplasmic reticulum | - | RHTO_00429 | -
r_4295: 2-Propyn-1-al:NAD+ oxidoreductase | H2O + NAD + 2-Propynal → 2 H+ + NADH + Propynoate | cytoplasm | 1.2.1.3 | RHTO0S_21e01882g | -
r_4295_reverse | 2 H+ + NADH + Propynoate → H2O + NAD + 2-Propynal | cytoplasm | - | RHTO0S_21e01882g | -
r_4300: 3alpha,7alpha-Dihydroxy-5beta-cholestan-26-al:NAD+ oxidoreductase | H2O + NAD + 3alpha,7alpha-Dihydroxy-5beta-cholestan-26-al → 2 H+ + NADH + 3alpha,7alpha-Dihydroxy-5beta-cholestanate | cytoplasm | 1.2.1.3 | RHTO0S_21e01882g | -
r_4300_reverse | 2 H+ + NADH + 3alpha,7alpha-Dihydroxy-5beta-cholestanate → H2O + NAD + 3alpha,7alpha-Dihydroxy-5beta-cholestan-26-al | cytoplasm | - | RHTO0S_21e01882g | -
r_4338: Oligo-1,6-glucosidase IMA2 (EC 3.2.1.10) (Alpha-glucosidase) (Isomaltase 2) | H2O + Starch → 2 alpha-D-Glucose | cytoplasm | 3.2.1.10 | RHTO_00229 | -
r_4318_reverse | D-glucose + alpha-D-Glucose → H2O + Isomaltose | cytoplasm | - | RHTO_00229 | -
r_4338_reverse | 2 alpha-D-Glucose → H2O + Starch | cytoplasm | - | RHTO_00229 | -
t_0084: 1-acyl-sn-glycerol-3-phosphate acyltransferase (1-16:0, 2-18:2), endoplasmic reticulum membrane | linoleoyl-CoA + 1-acyl-sn-glycerol 3-phosphate (16:0) → phosphatidate (1-16:0, 2-18:2) + CoA | endoplasmic reticulum membrane | - | RHTO_05332 or RHTO_06718 | -
t_0085: 1-acyl-sn-glycerol-3-phosphate acyltransferase (1-16:0, 2-18:3), endoplasmic reticulum membrane | linolenoyl-CoA + 1-acyl-sn-glycerol 3-phosphate (16:0) → phosphatidate (1-16:0, 2-18:3) + CoA | endoplasmic reticulum membrane | - | RHTO_05332 or RHTO_06718 | -
t_0087: 1-acyl-sn-glycerol-3-phosphate acyltransferase (1-18:0, 2-18:2), endoplasmic reticulum membrane | linoleoyl-CoA + 1-acyl-sn-glycerol 3-phosphate (18:0) → phosphatidate (1-18:0, 2-18:2) + CoA | endoplasmic reticulum membrane | - | RHTO_05332 or RHTO_06718 | -
t_0088: 1-acyl-sn-glycerol-3-phosphate acyltransferase (1-18:0, 2-18:3), endoplasmic reticulum membrane | linolenoyl-CoA + 1-acyl-sn-glycerol 3-phosphate (18:0) → phosphatidate (1-18:0, 2-18:3) + CoA | endoplasmic reticulum membrane | - | RHTO_05332 or RHTO_06718 | -
t_0095: acyl dhap reductase (16:0), endoplasmic reticulum membrane | H+ + NADPH + acylglycerone phosphate (16:0) → NADP(+) + 1-acyl-sn-glycerol 3-phosphate (16:0) | endoplasmic reticulum membrane | - | RHTO_03193 | -
t_0096: acyl dhap reductase (18:0), endoplasmic reticulum membrane | H+ + NADPH + acylglycerone phosphate (18:0) → NADP(+) + 1-acyl-sn-glycerol 3-phosphate (18:0) | endoplasmic reticulum membrane | - | RHTO_03193 | -
t_0170: DAG lipase (1-16:0, 2-18:2), lipid particle | diglyceride (1-16:0, 2-18:2) + H2O → linoleate + H+ + 1-monoglyceride (16:0) | lipid particle | - | RHTO_00361 | -
t_0171: DAG lipase (1-16:0, 2-18:3), lipid particle | diglyceride (1-16:0, 2-18:3) + H2O → linolenate + H+ + 1-monoglyceride (16:0) | lipid particle | - | RHTO_00361 | -
t_0173: DAG lipase (1-18:0, 2-18:2), lipid particle | diglyceride (1-18:0, 2-18:2) + H2O → linoleate + H+ + 1-monoglyceride (18:0) | lipid particle | - | RHTO_00361 | -
t_0174: DAG lipase (1-18:0, 2-18:3), lipid particle | diglyceride (1-18:0, 2-18:3) + H2O → linolenate + H+ + 1-monoglyceride (18:0) | lipid particle | - | RHTO_00361 | -
t_0176: DGPP phosphatase (1-16:0, 2-18:2), vacuolar membrane | 1,2-diacylglycerol 3-diphosphate (1-16:0, 2-18:2) + H2O → phosphatidate (1-16:0, 2-18:2) + phosphate + H+ | vacuolar membrane | - | RHTO_06122 | -
t_0295: PA kinase (1-16:0, 2-18:2), vacuolar membrane | phosphatidate (1-16:0, 2-18:2) + ATP → 1,2-diacylglycerol 3-diphosphate (1-16:0, 2-18:2) + ADP | vacuolar membrane | - | - | -
t_0295_reverse | 1,2-diacylglycerol 3-diphosphate (1-16:0, 2-18:2) + ADP → phosphatidate (1-16:0, 2-18:2) + ATP | vacuolar membrane | - | - | -
t_0307: PA phosphatase (1-16:0, 2-18:2), vacuolar membrane | phosphatidate (1-16:0, 2-18:2) + H2O → diglyceride (1-16:0, 2-18:2) + phosphate | vacuolar membrane | - | RHTO_05653 or RHTO_06122 | -
t_0177: DGPP phosphatase (1-16:0, 2-18:3), vacuolar membrane | 1,2-diacylglycerol 3-diphosphate (1-16:0, 2-18:3) + H2O → phosphatidate (1-16:0, 2-18:3) + phosphate + H+ | vacuolar membrane | - | RHTO_06122 | -
t_0296: PA kinase (1-16:0, 2-18:3), vacuolar membrane | phosphatidate (1-16:0, 2-18:3) + ATP → 1,2-diacylglycerol 3-diphosphate (1-16:0, 2-18:3) + ADP | vacuolar membrane | - | - | -
t_0296_reverse | 1,2-diacylglycerol 3-diphosphate (1-16:0, 2-18:3) + ADP → phosphatidate (1-16:0, 2-18:3) + ATP | vacuolar membrane | - | - | -
t_0308: PA phosphatase (1-16:0, 2-18:3), vacuolar membrane | phosphatidate (1-16:0, 2-18:3) + H2O → diglyceride (1-16:0, 2-18:3) + phosphate | vacuolar membrane | - | RHTO_05653 or RHTO_06122 | -
t_0179: DGPP phosphatase (1-18:0, 2-18:2), vacuolar membrane | 1,2-diacylglycerol 3-diphosphate (1-18:0, 2-18:2) + H2O → phosphatidate (1-18:0, 2-18:2) + phosphate + H+ | vacuolar membrane | - | RHTO_06122 | -
t_0298: PA kinase (1-18:0, 2-18:2), vacuolar membrane | phosphatidate (1-18:0, 2-18:2) + ATP → 1,2-diacylglycerol 3-diphosphate (1-18:0, 2-18:2) + ADP | vacuolar membrane | - | - | -
t_0298_reverse | 1,2-diacylglycerol 3-diphosphate (1-18:0, 2-18:2) + ADP → phosphatidate (1-18:0, 2-18:2) + ATP | vacuolar membrane | - | - | -
t_0310: PA phosphatase (1-18:0, 2-18:2), vacuolar membrane | phosphatidate (1-18:0, 2-18:2) + H2O → diglyceride (1-18:0, 2-18:2) + phosphate | vacuolar membrane | - | RHTO_05653 or RHTO_06122 | -
t_0180: DGPP phosphatase (1-18:0, 2-18:3), vacuolar membrane | 1,2-diacylglycerol 3-diphosphate (1-18:0, 2-18:3) + H2O → phosphatidate (1-18:0, 2-18:3) + phosphate + H+ | vacuolar membrane | - | RHTO_06122 | -
t_0299: PA kinase (1-18:0, 2-18:3), vacuolar membrane | phosphatidate (1-18:0, 2-18:3) + ATP → 1,2-diacylglycerol 3-diphosphate (1-18:0, 2-18:3) + ADP | vacuolar membrane | - | - | -
t_0299_reverse | 1,2-diacylglycerol 3-diphosphate (1-18:0, 2-18:3) + ADP → phosphatidate (1-18:0, 2-18:3) + ATP | vacuolar membrane | - | - | -
t_0311: PA phosphatase (1-18:0, 2-18:3), vacuolar membrane | phosphatidate (1-18:0, 2-18:3) + H2O → diglyceride (1-18:0, 2-18:3) + phosphate | vacuolar membrane | - | RHTO_05653 or RHTO_06122 | -
t_0202: diacylglycerol acyltransferase (1-16:0, 2-18:2, 3-16:0), lipid particle | diglyceride (1-16:0, 2-18:2) + palmitoyl-CoA → triglyceride (1-16:0, 2-18:2, 3-16:0) + CoA | lipid particle | - | RHTO_01962 | -
t_0555: TAG lipase (1-16:0, 2-18:2, 3-16:0), lipid particle | triglyceride (1-16:0, 2-18:2, 3-16:0) + H2O → diglyceride (1-16:0, 2-18:2) + H+ + palmitate | lipid particle | - | RHTO_00361 | -
t_0203: diacylglycerol acyltransferase (1-16:0, 2-18:2, 3-18:0), lipid particle | diglyceride (1-16:0, 2-18:2) + stearoyl-CoA → triglyceride (1-16:0, 2-18:2, 3-18:0) + CoA | lipid particle | - | RHTO_01962 | -
t_0556: TAG lipase (1-16:0, 2-18:2, 3-18:0), lipid particle | triglyceride (1-16:0, 2-18:2, 3-18:0) + H2O → diglyceride (1-16:0, 2-18:2) + H+ + stearate | lipid particle | - | RHTO_00361 | -
t_0204: diacylglycerol acyltransferase (1-16:0, 2-18:2, 3-18:1), lipid particle | diglyceride (1-16:0, 2-18:2) + oleoyl-CoA → triglyceride (1-16:0, 2-18:2, 3-18:1) + CoA | lipid particle | - | RHTO_01962 | -
t_0557: TAG lipase (1-16:0, 2-18:2, 3-18:1), lipid particle | triglyceride (1-16:0, 2-18:2, 3-18:1) + H2O → diglyceride (1-16:0, 2-18:2) + H+ + oleate | lipid particle | - | RHTO_00361 | -
t_0205: diacylglycerol acyltransferase (1-16:0, 2-18:3, 3-16:0), lipid particle | diglyceride (1-16:0, 2-18:3) + palmitoyl-CoA → triglyceride (1-16:0, 2-18:3, 3-16:0) + CoA | lipid particle | - | RHTO_01962 | -
t_0558: TAG lipase (1-16:0, 2-18:3, 3-16:0), lipid particle | triglyceride (1-16:0, 2-18:3, 3-16:0) + H2O → diglyceride (1-16:0, 2-18:3) + H+ + palmitate | lipid particle | - | RHTO_00361 | -
t_0206: diacylglycerol acyltransferase (1-16:0, 2-18:3, 3-18:0), lipid particle | diglyceride (1-16:0, 2-18:3) + stearoyl-CoA → triglyceride (1-16:0, 2-18:3, 3-18:0) + CoA | lipid particle | - | RHTO_01962 | -
t_0559: TAG lipase (1-16:0, 2-18:3, 3-18:0), lipid particle | triglyceride (1-16:0, 2-18:3, 3-18:0) + H2O → diglyceride (1-16:0, 2-18:3) + H+ + stearate | lipid particle | - | RHTO_00361 | -
t_0207: diacylglycerol acyltransferase (1-16:0, 2-18:3, 3-18:1), lipid particle | diglyceride (1-16:0, 2-18:3) + oleoyl-CoA → triglyceride (1-16:0, 2-18:3, 3-18:1) + CoA | lipid particle | - | RHTO_01962 | -
t_0560: TAG lipase (1-16:0, 2-18:3, 3-18:1), lipid particle | triglyceride (1-16:0, 2-18:3, 3-18:1) + H2O → diglyceride (1-16:0, 2-18:3) + H+ + oleate | lipid particle | - | RHTO_00361 | -
t_0211: diacylglycerol acyltransferase (1-18:0, 2-18:2, 3-16:0), lipid particle | diglyceride (1-18:0, 2-18:2) + palmitoyl-CoA → triglyceride (1-18:0, 2-18:2, 3-16:0) + CoA | lipid particle | - | RHTO_01962 | -
t_0564: TAG lipase (1-18:0, 2-18:2, 3-16:0), lipid particle | triglyceride (1-18:0, 2-18:2, 3-16:0) + H2O → diglyceride (1-18:0, 2-18:2) + H+ + palmitate | lipid particle | - | RHTO_00361 | -
t_0212: diacylglycerol acyltransferase (1-18:0, 2-18:2, 3-18:0), lipid particle | diglyceride (1-18:0, 2-18:2) + stearoyl-CoA → triglyceride (1-18:0, 2-18:2, 3-18:0) + CoA | lipid particle | - | RHTO_01962 | -
t_0565: TAG lipase (1-18:0, 2-18:2, 3-18:0), lipid particle | triglyceride (1-18:0, 2-18:2, 3-18:0) + H2O → diglyceride (1-18:0, 2-18:2) + H+ + stearate | lipid particle | - | RHTO_00361 | -
t_0213: diacylglycerol acyltransferase (1-18:0, 2-18:2, 3-18:1), lipid particle | diglyceride (1-18:0, 2-18:2) + oleoyl-CoA → triglyceride (1-18:0, 2-18:2, 3-18:1) + CoA | lipid particle | - | RHTO_01962 | -
t_0566: TAG lipase (1-18:0, 2-18:2, 3-18:1), lipid particle | triglyceride (1-18:0, 2-18:2, 3-18:1) + H2O → diglyceride (1-18:0, 2-18:2) + H+ + oleate | lipid particle | - | RHTO_00361 | -
t_0214: diacylglycerol acyltransferase (1-18:0, 2-18:3, 3-16:0), lipid particle | diglyceride (1-18:0, 2-18:3) + palmitoyl-CoA → triglyceride (1-18:0, 2-18:3, 3-16:0) + CoA | lipid particle | - | RHTO_01962 | -
t_0567: TAG lipase (1-18:0, 2-18:3, 3-16:0), lipid particle | triglyceride (1-18:0, 2-18:3, 3-16:0) + H2O → diglyceride (1-18:0, 2-18:3) + H+ + palmitate | lipid particle | - | RHTO_00361 | -
t_0215: diacylglycerol acyltransferase (1-18:0, 2-18:3, 3-18:0), lipid particle | diglyceride (1-18:0, 2-18:3) + stearoyl-CoA → triglyceride (1-18:0, 2-18:3, 3-18:0) + CoA | lipid particle | - | RHTO_01962 | -
t_0568: TAG lipase (1-18:0, 2-18:3, 3-18:0), lipid particle | triglyceride (1-18:0, 2-18:3, 3-18:0) + H2O → diglyceride (1-18:0, 2-18:3) + H+ + stearate | lipid particle | - | RHTO_00361 | -
t_0216: diacylglycerol acyltransferase (1-18:0, 2-18:3, 3-18:1), lipid particle | diglyceride (1-18:0, 2-18:3) + oleoyl-CoA → triglyceride (1-18:0, 2-18:3, 3-18:1) + CoA | lipid particle | - | RHTO_01962 | -
t_0569: TAG lipase (1-18:0, 2-18:3, 3-18:1), lipid particle | triglyceride (1-18:0, 2-18:3, 3-18:1) + H2O → diglyceride (1-18:0, 2-18:3) + H+ + oleate | lipid particle | - | RHTO_00361 | -
t_0217: dihydroxyacetone phosphate acyltransferase (16:0), endoplasmic reticulum membrane | palmitoyl-CoA + dihydroxyacetone phosphate → CoA + acylglycerone phosphate (16:0) | endoplasmic reticulum membrane | - | RHTO_03058 | -
t_0218: dihydroxyacetone phosphate acyltransferase (18:0), endoplasmic reticulum membrane | stearoyl-CoA + dihydroxyacetone phosphate → CoA + acylglycerone phosphate (18:0) | endoplasmic reticulum membrane | - | RHTO_03058 | -
t_0240: glycerol-3-phosphate acyltransferase (16:0), endoplasmic reticulum membrane | palmitoyl-CoA + glycerol 3-phosphate → CoA + 1-acyl-sn-glycerol 3-phosphate (16:0) | endoplasmic reticulum membrane | - | RHTO_03058 | -
t_0241: glycerol-3-phosphate acyltransferase (18:0), endoplasmic reticulum membrane | stearoyl-CoA + glycerol 3-phosphate → CoA + 1-acyl-sn-glycerol 3-phosphate (18:0) | endoplasmic reticulum membrane | - | RHTO_03058 | -
t_0268: lysoPI acyltransferase (1-16:0, 2-18:1), endoplasmic reticulum membrane | palmitoyl-CoA + sn-2-acyl-1-lysophosphatidylinositol (18:1) → 1-phosphatidyl-1D-myo-inositol (1-16:0, 18:1) + CoA | endoplasmic reticulum membrane | - | RHTO_01519 | -
t_0268_reverse | 1-phosphatidyl-1D-myo-inositol (1-16:0, 18:1) + CoA → palmitoyl-CoA + sn-2-acyl-1-lysophosphatidylinositol (18:1) | endoplasmic reticulum membrane | - | RHTO_01519 | -
t_0269: lysoPI acyltransferase (1-16:0, 2-18:2), endoplasmic reticulum membrane | sn-2-acyl-1-lysophosphatidylinositol (18:2) + palmitoyl-CoA → 1-phosphatidyl-1D-myo-inositol (1-16:0, 18:2) + CoA | endoplasmic reticulum membrane | - | RHTO_01519 | -
t_0269_reverse | 1-phosphatidyl-1D-myo-inositol (1-16:0, 18:2) + CoA → sn-2-acyl-1-lysophosphatidylinositol (18:2) + palmitoyl-CoA | endoplasmic reticulum membrane | - | RHTO_01519 | -
t_0272: lysoPI acyltransferase (1-18:0, 2-18:2), endoplasmic reticulum membrane | sn-2-acyl-1-lysophosphatidylinositol (18:2) + stearoyl-CoA → 1-phosphatidyl-1D-myo-inositol (1-18:0, 18:2) + CoA | endoplasmic reticulum membrane | - | RHTO_01519 | -
t_0272_reverse | 1-phosphatidyl-1D-myo-inositol (1-18:0, 18:2) + CoA → sn-2-acyl-1-lysophosphatidylinositol (18:2) + stearoyl-CoA | endoplasmic reticulum membrane | - | RHTO_01519 | -
t_0271: lysoPI acyltransferase (1-18:0, 2-18:1), endoplasmic reticulum membrane | stearoyl-CoA + sn-2-acyl-1-lysophosphatidylinositol (18:1) → 1-phosphatidyl-1D-myo-inositol (1-18:0, 18:1) + CoA | endoplasmic reticulum membrane | - | RHTO_01519 | -
t_0271_reverse | 1-phosphatidyl-1D-myo-inositol (1-18:0, 18:1) + CoA → stearoyl-CoA + sn-2-acyl-1-lysophosphatidylinositol (18:1) | endoplasmic reticulum membrane | - | RHTO_01519 | -
t_0273: lysoPI acyltransferase (1-18:0, 2-18:3), endoplasmic reticulum membrane | sn-2-acyl-1-lysophosphatidylinositol (18:3) + stearoyl-CoA → 1-phosphatidyl-1D-myo-inositol (1-18:0, 18:3) + CoA | endoplasmic reticulum membrane | - | RHTO_01519 | -
t_0273_reverse | 1-phosphatidyl-1D-myo-inositol (1-18:0, 18:3) + CoA → sn-2-acyl-1-lysophosphatidylinositol (18:3) + stearoyl-CoA | endoplasmic reticulum membrane | - | RHTO_01519 | -
t_0270: lysoPI acyltransferase (1-16:0, 2-18:3), endoplasmic reticulum membrane | sn-2-acyl-1-lysophosphatidylinositol (18:3) + palmitoyl-CoA → 1-phosphatidyl-1D-myo-inositol (1-16:0, 18:3) + CoA | endoplasmic reticulum membrane | - | RHTO_01519 | -
t_0270_reverse | 1-phosphatidyl-1D-myo-inositol (1-16:0, 18:3) + CoA → sn-2-acyl-1-lysophosphatidylinositol (18:3) + palmitoyl-CoA | endoplasmic reticulum membrane | - | RHTO_01519 | -
r_0803_reverse | ADP + dUTP → ATP + dUDP | cytoplasm | - | RHTO_03292 | -
y200034_reverse | dUDP + H+ + UMP → dUTP + uridine | cytoplasm | - | RHTO_01067 or RHTO_01996 | -
y200036_reverse | CMP + dUDP + H+ → cytidine + dUTP | cytoplasm | - | RHTO_01067 or RHTO_01996 | -